2-Acyl-sn-glycero-3-phosphoglycerol (N-C14:1) metabolism (SMP0701056)

Organism: Pseudoflavonifractor capillosus ATCC 29799
Category: Metabolite Pathway / Metabolic
Propagated by homology from SMP0653534

Summary
The metabolism of 1-Acyl-sn-glycero-3-phosphoethanolamine compounds represents a tightly coordinated sequence of biosynthetic and degradative processes that connect lipid metabolism with central carbon pathways such as glycolysis. The pathway typically begins with the formation of glycerol 3-phosphate, generated through the NADPH-dependent reduction of dihydroxyacetone phosphate (DHAP) by glycerol-3-phosphate dehydrogenase, linking the lipid pathway to glycolytic intermediates. This glycerol 3-phosphate then serves as a foundational scaffold for phospholipid biosynthesis. In the first acylation step, glycerol-3-phosphate acyltransferase transfers an acyl group from a corresponding acyl-CoA (such as lauroyl-, myristoyl-, or palmitoyl-CoA) to the sn-1 position, producing a lysophosphatidic acid (LysoPA) species. A second acyl chain, typically unsaturated, is added at the sn-2 position by 1-acylglycerol-3-phosphate O-acyltransferase, forming a fully acylated phosphatidic acid (PA). This PA is then activated by CDP-diglyceride synthetase using cytidine triphosphate (CTP) to yield CDP-diacylglycerol (CDP-DG), a key intermediate in the biosynthesis of phospholipids. Through the action of phosphatidylserine synthase, L-serine is incorporated to form phosphatidylserine (PS), which is subsequently decarboxylated by phosphatidylserine decarboxylase to produce phosphatidylethanolamine (PE). This PE can then undergo N-acylation of its ethanolamine headgroup, catalyzed by phospholipase A1, which transfers an additional acyl group (often saturated) from an acyl-CoA to form 1-Acyl-sn-glycero-3-phosphoethanolamine (N-acyl-PE). At this point, the N-acyl-PE molecule may function as a membrane-associated signaling or structural lipid. However, it can also be routed back into central metabolism. Glycerophosphoryl diester phosphodiesterase hydrolyzes the compound to yield 1-acyl-sn-glycerol 3-phosphate, ethanolamine, and a proton. The liberated ethanolamine is further catabolized by ethanolamine ammonia-lyase, which converts it into acetaldehyde and ammonia. Acetaldehyde is then oxidized by acetaldehyde dehydrogenase in the presence of NAD⁺ and Coenzyme A to form acetyl-CoA, a core metabolic intermediate that feeds directly into the TCA cycle or glycolysis via the acetyl-CoA.